One subsystem of Model Exported from COBRA Toolbox (Lishijiagg/GEMs-butyrate), a genome-scale metabolic model of Bacteroides fragilis 638R: 4 reactions and 3 genes.

reaction | equation | compartment | EC | gene rule | PMID
Dimethylallyltranstransferase | Dimethylallyl diphosphate + Isopentenyl diphosphate => Geranyl diphosphate + Diphosphate | cytoplasm | 2.5.1.1 | (862962.26.peg.91 or 862962.26.peg.3702) and 862962.26.peg.91 and (862962.26.peg.91 or 862962.26.peg.3702) and (862962.26.peg.91 or 862962.26.peg.3702) | -
Geranyltranstransferase | Geranyl diphosphate + Isopentenyl diphosphate => Farnesyl diphosphate + Diphosphate | cytoplasm | 2.5.1.10 | (862962.26.peg.91 or 862962.26.peg.3702) and 862962.26.peg.91 and (862962.26.peg.91 or 862962.26.peg.3702) and (862962.26.peg.91 or 862962.26.peg.3702) | -
Farnesyltranstransferase | Farnesyl diphosphate + Isopentenyl diphosphate => 2-trans,6-trans,10-trans-geranylgeranyl diphosphate(3-) + Diphosphate | cytoplasm | 2.5.1.29 | 862962.26.peg.91 or 862962.26.peg.91 or 862962.26.peg.3702 | -
Farnesyltranstransferase (Trans, Trans, Cis-Geranylgeranyl Diphosphate-Generating) | Farnesyl diphosphate + Isopentenyl diphosphate => Diphosphate + trans,trans,cis-Geranylgeranyl diphosphate | cytoplasm | 2.5.1.- | 862962.26.peg.529 | -

Genes: 862962.26.peg.91, 862962.26.peg.3702, 862962.26.peg.529

Subsystem: Cholesterol metabolism